Streptomycin biosynthesis in Segatella copri DSM 18205
Subsystem of . (ModelSEED/MicrobiomeNotebooks), a genome-scale metabolic model of Segatella copri DSM 18205. It holds 6 reactions and 7 genes.
The model file names no subsystems; reactions are grouped by the subsystem or pathway that their identifiers have in BiGG, VMH, KEGG or MetaCyc, so a group may be only a fragment of its pathway.

1. dTTP:alpha-D-glucose-1-phosphate thymidylyltransferase (rxn01675_c0), EC 2.7.7.24
   Glucose-1-phosphate + TTP -> PPi + dTDPglucose  (cytosol)
   Genes: IHFGKI_02165

2. dTDPglucose 4,6-hydro-lyase (rxn01997_c0), EC 4.2.1.46
   dTDPglucose -> H2O + dTDP-4-oxo-6-deoxy-D-glucose  (cytosol)
   Genes: IHFGKI_07690 or IHFGKI_11140

3. dTDP-4-dehydro-6-deoxy-D-glucose 3,5-epimerase (rxn02000_c0), EC 5.1.3.13
   dTDP-4-oxo-6-deoxy-D-glucose <-> dTDP-4-oxo-L-rhamnose  (cytosol)
   Genes: IHFGKI_05110

4. dTDP-6-deoxy-L-mannose:NADP+ 4-oxidoreductase (rxn02003_c0), EC 1.1.1.133
   NADP + dTDP-rhamnose <-> NADPH + H+ + dTDP-4-oxo-L-rhamnose  (cytosol)
   Genes: IHFGKI_07695

5. ATP:D-glucose 6-phosphotransferase (rxn00216_c0), EC 2.7.1.1, 2.7.1.2
   ATP + D-Glucose <-> ADP + H+ + D-glucose-6-phosphate  (cytosol)
   Genes: IHFGKI_01950

6. 1D-myo-inositol-3-phosphate lyase (isomerizing) (rxn05072_c0), EC 5.5.1.4
   D-glucose-6-phosphate <-> Inositol 3-phosphate  (cytosol)
   Genes: IHFGKI_13860

Genes: IHFGKI_05110, IHFGKI_07690, IHFGKI_11140, IHFGKI_02165, IHFGKI_13860, IHFGKI_01950, IHFGKI_07695